AGORA2 Salmonella enterica subsp enterica serovar Agona str 42 E 09: Methionine and cysteine metabolism
Organism: Salmonella enterica subsp enterica serovar Agona str 42 E 09
29 reactions and 37 genes.

1. Methyltransferase (5MTHCYST), EC 2.1.1.-
   5 Methyltetrahydropteroyltri L glutamate + S-Adenosyl-L-homocysteine + H+ <=> S-Adenosyl-L-methionine + Tetrahydropteroyltri L glutamate  (cytosol)
   Genes: SA42_RS25340 or WP_000154181.1

2. S-adenosyl-L-methionine:S-adenosyl-L-methionine 3-amino-3-carboxypropyltransferase (AMTH3A3CPT)
   3 S-Adenosyl-L-methionine <=> 3 5-Methylthioadenosine + 4 H+ + Nicotianamine  (cytosol)
   Genes: WP_001537831.1 or SA42_RS22490

3. Adenosylhomocysteinase (AHC), EC 3.3.1.1
   S-Adenosyl-L-homocysteine + H2O <=> Adenosine + L-homocysteine  (cytosol)
   Genes: WP_001007164.1

4. Cystathionine Beta-Synthase (CYSTS), EC 4.2.1.22
   L-homocysteine + L-serine => L-cystathionine + H2O  (cytosol)
   Genes: 1265648.3.3363_5.peg

5. cystathionine b-lyase (CYSTL), EC 4.4.1.8
   L-cystathionine + H2O => L-homocysteine + Ammonium + Pyruvate  (cytosol)
   Genes: SA42_RS24115 or WP_000130270.1

6. Methionine Synthase (METS), EC 2.1.1.13
   5-Methyltetrahydrofolate + L-homocysteine => H+ + L-methionine + 5,6,7,8-Tetrahydrofolate  (cytosol)
   Genes: 1265648.3.1708.peg

7. Methionine Adenosyltransferase (METAT), EC 2.5.1.6
   ATP + H2O + L-methionine => S-Adenosyl-L-methionine + phosphate + Diphosphate  (cytosol)
   Genes: SA42_RS08060

8. methionine g lyase (METGL), EC 4.4.1.11
   H2O + L-methionine => 2-Oxobutanoate + Methanethiol + Ammonium  (cytosol)
   Genes: SA42_RS25985

9. O-succinylhomoserine lyase (elimination), reversible (SHSL4r), EC 4.2.99.9
   H2O + O-Succinyl-L-homoserine <=> 2-Oxobutanoate + H+ + Ammonium + Succinate  (cytosol)
   Genes: WP_000197213.1 or SA42_RS14475

10. O-succinylhomoserine lyase reversible (SHSL1r), EC 4.2.99.9
   L-cysteine + O-Succinyl-L-homoserine <=> L-cystathionine + H+ + Succinate  (cytosol)
   Genes: WP_000197213.1 or SA42_RS14475

11. L-methionine methanethiol-lyase (METML)
   L-methionine <=> 2-Aminobut-2-enoate + Methanethiol  (cytosol)
   Genes: SA42_RS25985

12. L-methionine-S-oxide reductase, reversible (METSOXR1r), EC 1.8.4.13, 1.8.4.14
   L-Methionine Sulfoxide + Reduced thioredoxin <=> H2O + L-methionine + Oxidized thioredoxin  (cytosol)
   Genes: SA42_RS23600

13. cysteine synthase (Thiosulfate) (CYSS3r), EC 2.5.1.47
   O-Acetyl-L-serine + Reduced thioredoxin + thiosulfate(2-) <=> Acetate + L-cysteine + H+ + Sulfite + Oxidized thioredoxin  (cytosol)
   Genes: SA42_RS22490 or WP_001537831.1

14. Cysteine Desulfhydrase (CYSDS), EC 4.4.1.1
   L-cysteine + H2O => Hydrogen sulfide + Ammonium + Pyruvate  (cytosol)
   Genes: SA42_RS24115 or WP_000130270.1

15. cysteine synthase (CYSS), EC 2.5.1.47
   O-Acetyl-L-serine + Hydrogen sulfide => Acetate + L-cysteine + H+  (cytosol)
   Genes: 1265648.3.3363_5.peg

16. Cysteine Transaminase (CYSTA), EC 2.6.1.1, 2.6.1.3
   2-Oxoglutarate + L-cysteine <=> L-glutamate + 3-mercaptopyruvate  (cytosol)
   Genes: WP_000612080.1

17. 2-keto-4-methylthiobutyrate transamination (UNK3), EC 2.6.1.5, 2.6.1.57
   2-keto-4-methylthiobutyrate + L-glutamate => 2-Oxoglutarate + L-methionine  (cytosol)
   Genes: SA42_RS26930

18. 3-Mercaptopyruvate:Cyanide Sulfurtransferase (HMR_6515), EC 2.8.1.2
   3-mercaptopyruvate + Sulfite => Pyruvate + thiosulfate(2-)  (cytosol)
   Genes: WP_000090724.1 or SA42_RS22930

19. 3-sulfolactate bisulfite-lyase (SLBSL)
   3-Sulfolactate <=> H+ + Pyruvate + Sulfite  (cytosol)
   Genes: WP_001237787.1 or SA42_RS08745

20. 3-Mercaptolactate:NAD+ Oxidoreductase (MCLOR), EC 1.1.1.27
   3-Mercaptolactate + NAD+ <=> H+ + 3-mercaptopyruvate + NADH  (cytosol)
   Genes: SA42_RS16860

21. 3-Mercaptopyruvate Sulfurtransferase (MCPST), EC 2.8.1.2
   hydrogen cyanide + 3-mercaptopyruvate => H+ + Pyruvate + thiocyanate  (cytosol)
   Genes: WP_000090724.1 or SA42_RS22930

22. O-Acetyl-L-homoserine succinate-lyase (adding cysteine) (METB1), EC 2.5.1.48
   O-Acetyl-L-homoserine + L-cysteine => Acetate + L-cystathionine + H+  (cytosol)
   Genes: 1265648.3.1547.peg

23. 5 methyltetrahydropteroyltriglutamate homocysteine S methyltransferase (MTHPTGHM), EC 2.1.1.14
   5 Methyltetrahydropteroyltri L glutamate + L-homocysteine => L-methionine + Tetrahydropteroyltri L glutamate  (cytosol)
   Genes: 1265648.3.3978_18.peg

24. S-adenosylhomocysteine nucleosidase reversible (AHCYSNS_r), EC 3.2.2.9
   S-Adenosyl-L-homocysteine + H2O <=> Adenine + S-Ribosyl-L-homocysteine  (cytosol)
   Genes: SA42_RS24065 and SA42_RS24065

25. S-ribosylhomocysteine cleavage enzyme (RHCCE), EC 4.4.1.21
   S-Ribosyl-L-homocysteine => 4,5-dihydroxy-2,3-pentanedione + L-homocysteine  (cytosol)
   Genes: WP_001130195.1 or SA42_RS09025

26. homoserine O-succinyltransferase (HSST), EC 2.3.1.46
   L-homoserine + Succinyl-CoA => CoA + O-Succinyl-L-homoserine  (cytosol)
   Genes: 1265648.3.1715.peg

27. RE3009C
   Phosphoadenosine phosphosulfate + Reduced thioredoxin => 2 H+ + adenosine 3,5-bismonophosphate(4-) + Sulfite + Oxidized thioredoxin  (cytosol)
   Genes: (SA42_RS13795 and unknown gene) or (WP_031602644.1 or WP_024139570.1)

28. Serine acetyltransferase (EC 2.3.1.30) (SERATi)
   Acetyl-CoA + L-serine => O-Acetyl-L-serine + CoA  (cytosol)
   Genes: 1265648.3.1696_1.peg or 1265648.3.2105_1.peg

29. L-Serine Ammonia-Lyase Ec:4.3.1.17 (r0060)
   L-serine => Ammonium + Pyruvate  (cytosol)
   Genes: WP_000622082.1 or ((SA42_RS14690 or SA42_RS22280 or SA42_RS19505 or SA42_RS26920) and (SA42_RS22280 or SA42_RS19505 or SA42_RS14690 or SA42_RS26920))